Organism: Rattus norvegicus
Category: Metabolic

## Reactions and transport
1. NADH + Dihydroxyacetone phosphate + Hydrogen Ion => NAD + Glycerol 3-phosphate; catalysed by Glycerol-3-phosphate dehydrogenase [NAD(+)], cytoplasmic (Gpd1l)
2. Octanoyl-CoA + Glycerol 3-phosphate => Coenzyme A + LPA(8:0/0:0); catalysed by Glycerol-3-phosphate acyltransferase 2, mitochondrial (Gpat2)
3. Transport: LPA(8:0/0:0) [Mitochondrial Outer Membrane] => LPA(8:0/0:0) [Endoplasmic Reticulum Membrane]
4. LPA(8:0/0:0) + Stearoyl-CoA => Coenzyme A + PA(8:0/18:0); catalysed by 1-acylglycerol-3-phosphate O-acyltransferase 1
5. Water + PA(8:0/18:0) => DG(8:0/18:0/0:0) + Phosphate; catalysed by Lipin 2
6. DG(8:0/18:0/0:0) + Isoheptadecanoyl-CoA => Coenzyme A + TG(8:0/18:0/i-17:0); catalysed by Diacylglycerol O-acyltransferase (Dgat1)

## Linked pathways
Glycolysis via Dihydroxyacetone phosphate

## Proteins
Glycerol-3-phosphate dehydrogenase [NAD(+)] (Gpd1l, D3ZAP9); Glycerol-3-phosphate acyltransferase 2, mitochondrial (Gpat2, D3ZI76); 1-acylglycerol-3-phosphate O-acyltransferase 1; Lipin 2; Diacylglycerol O-acyltransferase 1 (Dgat1, Q9ERM3)

## Metabolites
Coenzyme A; DG(8:0/18:0/0:0); Dihydroxyacetone phosphate; Glycerol 3-phosphate; Hydrogen Ion; Isoheptadecanoyl-CoA; LPA(8:0/0:0); NAD; NADH; Octanoyl-CoA; PA(8:0/18:0); Phosphate; Stearoyl-CoA; TG(8:0/18:0/i-17:0); Water

## Summary
A triglyceride (TG, triacylglycerol, TAG, or triacylglyceride) is an ester derived from glycerol and three fatty acids. Triglycerides are the main constituents of body fat in humans and other animals, as well as vegetable fat. They are also present in the blood to enable the bidirectional transference of adipose fat and blood glucose from the liver, and are a major component of human skin oils (Wikipedia). De novo biosynthesis of triglycerides is also known as the phosphatidic acid pathway, and it is mainly associated with the liver and adipose tissue. All membrane-localized enzymes are coloured dark green in the image. First, dihydroxyacetone phosphate (or glycerone phosphate) from glycolysis is used by the cytosolic enzyme glycerol-3-phosphate dehydrogenase [NAD(+)] to synthesize sn-glycerol 3-phosphate. Second, the mitochondrial outer membrane enzyme glycerol-3-phosphate acyltransferase esterifies an acyl-group to the sn-1 position of sn-glycerol 3-phosphate to form 1-acyl-sn-glycerol 3-phosphate (lysophosphatidic acid or LPA). The next three steps are localized to the endoplasmic reticulum membrane. The enzyme 1-acyl-sn-glycerol-3-phosphate acyltransferase converts LPA into phosphatidic acid (1,2-diacyl-sn-glycerol 3-phosphate) by esterifying an acyl-group to the sn-2 position of the glycerol backbone. Next, magnesium-dependent phosphatidate phosphatase catalyzes the conversion of phosphatidic acid into diacylglycerol. Last, the enzyme diacylglycerol O-acyltransferase synthesizes triacylglycerol from diacylglycerol and a fatty acyl-CoA.

Pathway: De Novo Triacylglycerol Biosynthesis TG(8:0/18:0/i-17:0) (SMP0106471, PW107512)